One subsystem of KBase model GCF_000255115.2, a genome-scale metabolic model of Desulfosporosinus acidiphilus SJ4: 5 reactions and 9 genes.
The model file names no subsystems; reactions are grouped by the subsystem or pathway that their identifiers have in BiGG, VMH, KEGG or MetaCyc, so a group may be only a fragment of its pathway.

1. nitrous-oxide:NAD+ oxidoreductase, EC 1.7.1.14
   NADH + H+ + 2 NO ⇌ H2O + NAD + Nitrous oxide  (cytosol)
   Genes: DESACI_RS04590 or DESACI_RS04595

2. ammonium-hydroxide:NADP+ oxidoreductase, EC 1.6.6.-, 1.7.1.15, 1.7.1.4
   3 NADH + 5 H+ + Nitrite → 2 H2O + 3 NAD + NH3  (cytosol)
   Genes: DESACI_RS01280 and DESACI_RS03625

3. carbonate hydro-lyase (carbon-dioxide-forming), EC 4.2.1.1
   H+ + H2CO3 ⇌ H2O + CO2  (cytosol)
   Genes: DESACI_RS11385 and DESACI_RS09280

4. reduced ferredoxin:dinitrogen oxidoreductase (ATP-hydrolysing), EC 1.18.6.1
   16 H2O + 16 ATP + N2 + 8 Reducedferredoxin ⇌ 16 ADP + 16 Phosphate + 2 NH3 + 6 H+ + 8 Oxidizedferredoxin + H2  (cytosol)
   Genes: DESACI_RS19250 or DESACI_RS19245 or DESACI_RS19255

5. Nitrite reductase (NAD(P)H), EC 1.7.1.4
   3 NADPH + 5 H+ + Nitrite → 2 H2O + 3 NADP + NH3  (cytosol)
   Genes: DESACI_RS01280 and DESACI_RS03625

Genes: DESACI_RS04590, DESACI_RS04595, DESACI_RS01280, DESACI_RS03625, DESACI_RS11385, DESACI_RS09280, DESACI_RS19250, DESACI_RS19245, DESACI_RS19255

Subsystem: Nitrogen metabolism